BY (cumbof/muODE): PWY-8275
Organism: an organism or community that the file does not name
3 reactions and 3 genes.

1. pyruvate ferredoxin oxidoreductase, EC 1.2.7.1
   H+ + CO2 + Acetyl-CoA + 2 Reducedferredoxin ⇌ Pyruvate + CoA + 2 Oxidizedferredoxin  (cytosol)

2. PDH2, EC 1.2.7.1
   2 H+ + Pyruvate + CoA + FMN → CO2 + Acetyl-CoA + FMNH2  (cytosol)

3. 2-oxobutanoate:ferredoxin 2-oxidoreductase (CoA-propionylating), EC 1.2.7.1
   CoA + 2-Oxobutyrate + 2 Oxidizedferredoxin → H+ + CO2 + Propionyl-CoA + 2 Reducedferredoxin  (cytosol)
   Genes: CM170637_1_4351 and CM170637_1_4353 and CM170637_1_4354

Genes: CM170637_1_4351, CM170637_1_4353, CM170637_1_4354